A KEGG organism pathway
Organism: Helicobacter pylori ELS37 (Prokaryotes > Bacteria > Campylobacterota > Helicobacter)
Genes are placed on KEGG's reference pathway by orthology. The organism may not use every step.

Reaction sequence 1
1. D-Fructose 6-phosphate + D-Glyceraldehyde 3-phosphate <=> D-Erythrose 4-phosphate + D-Xylulose 5-phosphate (R01067, EC 2.2.1.1). Catalysed by transketolase: HPELS_04965.
2. D-Erythrose 4-phosphate + D-Fructose 6-phosphate <=> Sedoheptulose 7-phosphate + D-Glyceraldehyde 3-phosphate. Sedoheptulose 7-phosphate + D-Glyceraldehyde 3-phosphate <=> D-Erythrose 4-phosphate + D-Fructose 6-phosphate (R08575, EC 2.2.1.2). Catalysed by transaldolase: HPELS_07705.
3. Sedoheptulose 7-phosphate + D-Glyceraldehyde 3-phosphate <=> D-Ribose 5-phosphate + D-Xylulose 5-phosphate (R01641, EC 2.2.1.1). Catalysed by transketolase: HPELS_04965.
4. D-Xylulose 5-phosphate <=> D-Ribulose 5-phosphate. D-Ribulose 5-phosphate <=> D-Xylulose 5-phosphate (R01529, EC 5.1.3.1). Catalysed by ribulose-phosphate 3-epimerase: HPELS_07985.
5. D-Ribulose 5-phosphate <=> D-Ribose 5-phosphate. D-Ribose 5-phosphate <=> D-Ribulose 5-phosphate (R01056, EC 5.3.1.6). Catalysed by ribose 5-phosphate isomerase B: HPELS_03700.

Reaction sequence 2
1. beta-D-Glucose 6-phosphate => D-Glucono-1,5-lactone 6-phosphate. beta-D-Glucose 6-phosphate + NADP+ <=> D-Glucono-1,5-lactone 6-phosphate + NADPH + H+ (R02736, EC 1.1.1.363, 1.1.1.49). Catalysed by glucose-6-phosphate 1-dehydrogenase: HPELS_01175.
2. D-Glucono-1,5-lactone 6-phosphate => 6-Phospho-D-gluconate. D-Glucono-1,5-lactone 6-phosphate + H2O <=> 6-Phospho-D-gluconate (R02035, EC 3.1.1.31). Catalysed by 6-phosphogluconolactonase: HPELS_01170.
3. 6-Phospho-D-gluconate => 2-Dehydro-3-deoxy-6-phospho-D-gluconate. 6-Phospho-D-gluconate <=> 2-Dehydro-3-deoxy-6-phospho-D-gluconate + H2O (R02036, EC 4.2.1.12). Catalysed by phosphogluconate dehydratase: HPELS_01180.
4. 2-Dehydro-3-deoxy-6-phospho-D-gluconate <=> D-Glyceraldehyde 3-phosphate + Pyruvate (R05605, EC 4.1.2.14). Catalysed by 2-dehydro-3-deoxyphosphogluconate aldolase / (4S)-4-hydroxy-2-oxoglutarate aldolase: HPELS_01185.

Reaction sequence 3 (genes listed for only part of it)
1. beta-D-Glucose 6-phosphate => D-Glucono-1,5-lactone 6-phosphate. Reaction R02736 (HPELS_01175), as in step 1 of reaction sequence 2. Alternatively: beta-D-Glucose 6-phosphate + NAD+ <=> D-Glucono-1,5-lactone 6-phosphate + NADH + H+ (R10907, EC 1.1.1.363). Catalysed by glucose-6-phosphate 1-dehydrogenase: HPELS_01175.
2. D-Glucono-1,5-lactone 6-phosphate => 6-Phospho-D-gluconate. Reaction R02035 (HPELS_01170), as in step 2 of reaction sequence 2.
3. 6-Phospho-D-gluconate => D-Ribulose 5-phosphate. Reaction R01528 or R10221. No gene is listed for this step.
4. D-Ribulose 5-phosphate <=> D-Xylulose 5-phosphate. Reaction R01529 (HPELS_07985), as in step 4 of reaction sequence 1.
5. From the product of step 3: D-Ribulose 5-phosphate <=> D-Ribose 5-phosphate. Reaction R01056 (HPELS_03700), as in step 5 of reaction sequence 1.
6. D-Ribose 5-phosphate + D-Xylulose 5-phosphate <=> Sedoheptulose 7-phosphate + D-Glyceraldehyde 3-phosphate. Reaction R01641 (HPELS_04965), as in step 3 of reaction sequence 1.
7. Sedoheptulose 7-phosphate + D-Glyceraldehyde 3-phosphate <=> D-Erythrose 4-phosphate + D-Fructose 6-phosphate. Reaction R08575 (HPELS_07705), as in step 2 of reaction sequence 1.
8. D-Erythrose 4-phosphate + D-Xylulose 5-phosphate <=> D-Fructose 6-phosphate + D-Glyceraldehyde 3-phosphate. Reaction R01067 (HPELS_04965), as in step 1 of reaction sequence 1.
9. D-Fructose 6-phosphate <=> alpha-D-Glucose 6-phosphate. alpha-D-Glucose 6-phosphate <=> D-Fructose 6-phosphate (R13199, EC 5.3.1.9). Catalysed by glucose-6-phosphate isomerase: pgi (HPELS_06045).
10. alpha-D-Glucose 6-phosphate <=> beta-D-Glucose 6-phosphate (R02739, EC 5.3.1.9). Catalysed by glucose-6-phosphate isomerase: pgi.

Further reactions
  D-Fructose 1,6-bisphosphate <=> D-Glyceraldehyde 3-phosphate. D-Fructose 1,6-bisphosphate <=> Glycerone phosphate + D-Glyceraldehyde 3-phosphate (R01068, EC 4.1.2.13). Catalysed by fructose-bisphosphate aldolase, class II: HPELS_00890.
  D-Ribose 5-phosphate <=> 5-Phospho-alpha-D-ribose 1-diphosphate. ATP + D-Ribose 5-phosphate <=> AMP + 5-Phospho-alpha-D-ribose 1-diphosphate (R01049, EC 2.7.6.1). Catalysed by ribose-phosphate pyrophosphokinase: HPELS_02820.
  D-Fructose 1,6-bisphosphate => D-Fructose 6-phosphate. D-Fructose 1,6-bisphosphate + H2O <=> D-Fructose 6-phosphate + Orthophosphate (R00762, EC 3.1.3.11). Catalysed by fructose-1,6-bisphosphatase I: HPELS_07990.
  alpha-D-Glucose 6-phosphate <=> beta-D-Fructose 6-phosphate (R02740, EC 5.3.1.9). Catalysed by glucose-6-phosphate isomerase: pgi.
  alpha-D-Ribose 1-phosphate <=> D-Ribose 5-phosphate (R01057, EC 5.4.2.2, 5.4.2.7). Catalysed by phosphopentomutase: HPELS_06115; phosphomannomutase / phosphoglucomutase: HPELS_06625.
  2-Deoxy-D-ribose 1-phosphate <=> 2-Deoxy-D-ribose 5-phosphate (R02749, EC 5.4.2.7). Catalysed by phosphopentomutase: HPELS_06115.

Name of this pathway: Pentose phosphate pathway - Helicobacter pylori ELS37
KEGG pathway hpe00030
Class: Metabolism > Carbohydrate metabolism

Modules complete in this genome
  PRPP biosynthesis, ribose-5P => PRPP (M00005)
  Pentose phosphate pathway, non-oxidative phase, fructose-6P => ribose-5P (M00007)
  Entner-Doudoroff pathway, glucose-6P => glyceraldehyde-3P + pyruvate (M00008)
